Biosynthesis of nucleotide sugars - Neobacillus thermocopriae
KEGG pathway ntm01250
Organism: Neobacillus thermocopriae (Prokaryotes > Bacteria > Bacilli > Neobacillus)
Genes are placed on KEGG's reference pathway by orthology. The organism may not use every step.
Class: Pathway map

[UDP-MurNAc biosynthesis, Fru-6P => UDP-MurNAc (module M00995, complete in this genome)]
Step 1: D-Fructose 6-phosphate => D-Glucosamine 6-phosphate. L-Glutamine + D-Fructose 6-phosphate <=> L-Glutamate + D-Glucosamine 6-phosphate (R00768, EC 2.6.1.16). Catalysed by glutamine---fructose-6-phosphate transaminase (isomerizing): glmS (BTDUT50_00785).
Step 2: D-Glucosamine 6-phosphate => alpha-D-Glucosamine 1-phosphate. alpha-D-Glucosamine 1-phosphate <=> D-Glucosamine 6-phosphate (R02060, EC 5.4.2.10). Catalysed by phosphoglucosamine mutase: BTDUT50_00790.
Step 3: alpha-D-Glucosamine 1-phosphate => N-Acetyl-alpha-D-glucosamine 1-phosphate. Acetyl-CoA + alpha-D-Glucosamine 1-phosphate <=> CoA + N-Acetyl-alpha-D-glucosamine 1-phosphate (R05332, EC 2.3.1.157). Catalysed by bifunctional UDP-N-acetylglucosamine pyrophosphorylase / glucosamine-1-phosphate N-acetyltransferase: glmU (BTDUT50_01475).
Step 4: N-Acetyl-alpha-D-glucosamine 1-phosphate => UDP-N-acetyl-alpha-D-glucosamine. UTP + N-Acetyl-alpha-D-glucosamine 1-phosphate <=> Diphosphate + UDP-N-acetyl-alpha-D-glucosamine (R00416, EC 2.7.7.23). Catalysed by bifunctional UDP-N-acetylglucosamine pyrophosphorylase / glucosamine-1-phosphate N-acetyltransferase: glmU.
Step 5: UDP-N-acetyl-alpha-D-glucosamine => UDP-N-acetyl-3-(1-carboxyvinyl)-D-glucosamine. Phosphoenolpyruvate + UDP-N-acetyl-alpha-D-glucosamine <=> UDP-N-acetyl-3-(1-carboxyvinyl)-D-glucosamine + Orthophosphate (R00660, EC 2.5.1.7). Catalysed by UDP-N-acetylglucosamine 1-carboxyvinyltransferase: BTDUT50_02350, murA (BTDUT50_02580).
Step 6: UDP-N-acetyl-3-(1-carboxyvinyl)-D-glucosamine => UDP-N-acetylmuramate. UDP-N-acetylmuramate + NAD+ <=> UDP-N-acetyl-3-(1-carboxyvinyl)-D-glucosamine + NADH + H+ (R03191, EC 1.3.1.98). Catalysed by UDP-N-acetylmuramate dehydrogenase: BTDUT50_06900. Alternatively: UDP-N-acetylmuramate + NADP+ <=> UDP-N-acetyl-3-(1-carboxyvinyl)-D-glucosamine + NADPH + H+ (R03192, EC 1.3.1.98). Catalysed by UDP-N-acetylmuramate dehydrogenase: BTDUT50_06900.

[dTDP-L-Rha biosynthesis, Glc-1P => dTDP-L-Rha (module M00793, complete in this genome)]
Step 1: D-Glucose 1-phosphate => dTDP-glucose. dTTP + D-Glucose 1-phosphate <=> Diphosphate + dTDP-glucose (R02328, EC 2.7.7.24). Catalysed by glucose-1-phosphate thymidylyltransferase: rfbA (BTDUT50_02925), BTDUT50_03285.
Step 2: dTDP-glucose => dTDP-4-oxo-6-deoxy-D-glucose. dTDP-glucose <=> dTDP-4-oxo-6-deoxy-D-glucose + H2O (R06513, EC 4.2.1.46). Catalysed by dTDP-glucose 4,6-dehydratase: rfbB (BTDUT50_02935), rfbB (BTDUT50_03295).
Step 3: dTDP-4-oxo-6-deoxy-D-glucose <=> dTDP-4-dehydro-beta-L-rhamnose (R06514, EC 5.1.3.13). Catalysed by dTDP-4-dehydrorhamnose 3,5-epimerase: rfbC (BTDUT50_02930), rfbC (BTDUT50_03290).
Step 4: dTDP-4-dehydro-beta-L-rhamnose => dTDP-L-rhamnose. dTDP-L-rhamnose + NADP+ <=> dTDP-4-dehydro-beta-L-rhamnose + NADPH + H+ (R02777, EC 1.1.1.133). Catalysed by dTDP-4-dehydrorhamnose reductase: rfbD (BTDUT50_02940), rfbD (BTDUT50_03300).

[UDP-Glc biosynthesis, Glc => UDP-Glc (module M00549, complete in this genome)]
Step 1: alpha-D-Glucose => alpha-D-Glucose 6-phosphate. ATP + alpha-D-Glucose <=> ADP + alpha-D-Glucose 6-phosphate (R01786, EC 2.7.1.2). Catalysed by glucokinase: BTDUT50_11590.
Step 2: alpha-D-Glucose 6-phosphate => D-Glucose 1-phosphate. D-Glucose 1-phosphate <=> alpha-D-Glucose 6-phosphate (R00959, EC 5.4.2.2). Catalysed by phosphoglucomutase: BTDUT50_04240.
Step 3: D-Glucose 1-phosphate => UDP-glucose. UTP + D-Glucose 1-phosphate <=> Diphosphate + UDP-glucose (R00289, EC 2.7.7.9). Catalysed by UTP--glucose-1-phosphate uridylyltransferase: galU (BTDUT50_02635).

[UDP-GlcA/GalA biosynthesis, UDP-Glc => UDP-GlcA => UDP-GalA (module M00999, complete in this genome)]
Step 1: UDP-glucose => UDP-glucuronate. UDP-glucose + H2O + 2 NAD+ <=> UDP-glucuronate + 2 NADH + 2 H+ (R00286, EC 1.1.1.22). Catalysed by UDPglucose 6-dehydrogenase: BTDUT50_02700.
Step 2: UDP-glucuronate <=> UDP-D-galacturonate (R01385, EC 5.1.3.6). Catalysed by UDP-glucuronate 4-epimerase: BTDUT50_12835.

[GDP-Man biosynthesis, Man => GDP-Man (module M01015, partly present)]
Step 1: D-Mannose => D-Mannose 6-phosphate. Reaction R01326. No gene is listed for this step.
Step 2: D-Mannose 6-phosphate <=> D-Mannose 1-phosphate (R01818, EC 5.4.2.8). Catalysed by mannose-1-phosphate guanylyltransferase / phosphomannomutase: BTDUT50_11635.
Step 3: D-Mannose 1-phosphate => GDP-mannose. GTP + D-Mannose 1-phosphate <=> Diphosphate + GDP-mannose (R00885, EC 2.7.7.13). Catalysed by mannose-1-phosphate guanylyltransferase / phosphomannomutase: BTDUT50_11635.

[Further reactions]
UDP-2-acetamido-3-amino-2,3-dideoxy-alpha-D-glucuronate => UDP-2,3-diacetamido-2,3-dideoxy-alpha-D-glucuronate. Acetyl-CoA + UDP-2-acetamido-3-amino-2,3-dideoxy-alpha-D-glucuronate <=> CoA + UDP-2,3-diacetamido-2,3-dideoxy-alpha-D-glucuronate (R10100, EC 2.3.1.201). Catalysed by UDP-2-acetamido-3-amino-2,3-dideoxy-glucuronate N-acetyltransferase: BTDUT50_03275.
UDP-N-acetyl-alpha-D-glucosamine <=> UDP-N-acetyl-D-mannosamine (R00420, EC 5.1.3.14). Catalysed by UDP-N-acetylglucosamine 2-epimerase (non-hydrolysing): BTDUT50_02460.
UDP-glucose <=> UDP-alpha-D-galactose (R00291, EC 5.1.3.2). Catalysed by UDP-glucose 4-epimerase: galE (BTDUT50_02705).
D-Glucose 1-phosphate => ADP-glucose. ATP + D-Glucose 1-phosphate <=> Diphosphate + ADP-glucose (R00948, EC 2.7.7.27). Catalysed by glucose-1-phosphate adenylyltransferase: BTDUT50_13790.
alpha-D-Glucose 6-phosphate <=> D-Fructose 6-phosphate (R13199, EC 5.3.1.9). Catalysed by glucose-6-phosphate isomerase: BTDUT50_03975.
D-Fructose => D-Fructose 6-phosphate. ATP + D-Fructose <=> ADP + D-Fructose 6-phosphate (R00760, EC 2.7.1.4). Catalysed by fructokinase: BTDUT50_02080.

[Modules complete in this genome]
UDP-Glc biosynthesis, Glc => UDP-Glc (M00549)
dTDP-L-Rha biosynthesis, Glc-1P => dTDP-L-Rha (M00793)
UDP-GlcNAc biosynthesis, prokaryotes, Fru-6P => UDP-GlcNAc (M00909)
UDP-MurNAc biosynthesis, Fru-6P => UDP-MurNAc (M00995)
UDP-GlcA/GalA biosynthesis, UDP-Glc => UDP-GlcA => UDP-GalA (M00999)
